One subsystem of JX_bin_6_pep (JianfengLiu1/Biohydrogen_GEMs_iMeta), a genome-scale metabolic model of an organism or community that the file does not name: 1 reaction.
The model file names no subsystems; reactions are grouped by the subsystem or pathway that their identifiers have in BiGG, VMH, KEGG or MetaCyc, so a group may be only a fragment of its pathway.

Boundary reactions, cytosol, leaves the system: 4-Hydroxy-benzyl alcohol.

Subsystem: Intracellular demand